Organism: Homo sapiens
Category: Metabolite Pathway / Metabolic

## Summary
A triglyceride (TG, triacylglycerol, TAG, or triacylglyceride) is an ester derived from glycerol and three fatty acids. Triglycerides are the main constituents of body fat in humans and other animals, as well as vegetable fat. They are also present in the blood to enable the bidirectional transference of adipose fat and blood glucose from the liver, and are a major component of human skin oils. (Wikipedia) De novo biosynthesis of triglycerides is also known as the phosphatidic acid pathway, and it is mainly associated with the liver and adipose tissue. All membrane-localized enzymes are coloured dark green in the image. First, dihydroxyacetone phosphate (or glycerone phosphate) from glycolysis is used by the cytosolic enzyme glycerol-3-phosphate dehydrogenase [NAD(+)] to synthesize sn-glycerol 3-phosphate. Second, the mitochondrial outer membrane enzyme glycerol-3-phosphate acyltransferase esterifies an acyl-group to the sn-1 position of sn-glycerol 3-phosphate to form 1-acyl-sn-glycerol 3-phosphate (lysophosphatidic acid or LPA). The next three steps are localized to the endoplasmic reticulum membrane. The enzyme 1-acyl-sn-glycerol-3-phosphate acyltransferase converts LPA into phosphatidic acid (1,2-diacyl-sn-glycerol 3-phosphate) by esterifying an acyl-group to the sn-2 position of the glycerol backbone. Next, magnesium-dependent phosphatidate phosphatase catalyzes the conversion of phosphatidic acid into diacylglycerol. Last, the enzyme diacylglycerol O-acyltransferase synthesizes triacylglycerol from diacylglycerol and a fatty acyl-CoA.

## Steps
1. NADH + Dihydroxyacetone phosphate + Hydrogen Ion => NAD + Glycerol 3-phosphate; catalysed by Glycerol-3-phosphate dehydrogenase [NAD(+)], cytoplasmic (GPD1)
2. Glycerol 3-phosphate + Stearidonoyl-CoA => Coenzyme A + LPA(18:4(6Z,9Z,12Z,15Z)/0:0); catalysed by Glycerol-3-phosphate acyltransferase 1, mitochondrial (GPAM)
3. Stearoyl-CoA + LPA(18:4(6Z,9Z,12Z,15Z)/0:0) => Coenzyme A + PA(18:4(6Z,9Z,12Z,15Z)/18:0); catalysed by 1-acyl-sn-glycerol-3-phosphate acyltransferase alpha (AGPAT1)
4. PA(18:4(6Z,9Z,12Z,15Z)/18:0) + Water => DG(18:4(6Z,9Z,12Z,15Z)/18:0/0:0) + Phosphate; catalysed by Phosphatidate phosphatase LPIN1 (LPIN1)
5. Eicosapentaenoyl-CoA + DG(18:4(6Z,9Z,12Z,15Z)/18:0/0:0) => Coenzyme A + TG(18:4(6Z,9Z,12Z,15Z)/18:0/20:5(5Z,8Z,11Z,14Z,17Z)); catalysed by Diacylglycerol O-acyltransferase 1 (DGAT1)

## Linked pathways
Glycolysis via Dihydroxyacetone phosphate

## Proteins
Glycerol-3-phosphate acyltransferase 1, mitochondrial (GPAM, Q9HCL2); Glycerol-3-phosphate dehydrogenase [NAD(+)], cytoplasmic (GPD1, P21695); 1-acyl-sn-glycerol-3-phosphate acyltransferase alpha (AGPAT1, Q99943); Diacylglycerol O-acyltransferase 1 (DGAT1, O75907); Phosphatidate phosphatase LPIN1 (LPIN1, Q14693)

## Metabolites
Coenzyme A; DG(18:4(6Z,9Z,12Z,15Z)/18:0/0:0); Dihydroxyacetone phosphate; Eicosapentaenoyl-CoA; Glycerol 3-phosphate; Hydrogen Ion; LPA(18:4(6Z,9Z,12Z,15Z)/0:0); NAD; NADH; PA(18:4(6Z,9Z,12Z,15Z)/18:0); Phosphate; Stearidonoyl-CoA; Stearoyl-CoA; TG(18:4(6Z,9Z,12Z,15Z)/18:0/20:5(5Z,8Z,11Z,14Z,17Z)); Water

## References
PMID 18238778, PMID 21873652, PMID 16214399, PMID 8944226, PMID 24549054, PMID 7772607, PMID 14702039, PMID 17974005

Pathway: De Novo Triacylglycerol Biosynthesis TG(18:4(6Z,9Z,12Z,15Z)/18:0/20:5(5Z,8Z,11Z,14Z,17Z)) (SMP0025785, PW026660)